Biosynthesis of cofactors - Luteolibacter luteus
KEGG pathway luo01240
Organism: Luteolibacter luteus (Prokaryotes > Bacteria > Verrucomicrobiota > Luteolibacter)
Derived from the reference map by orthology, which does not show that the pathway is active here.
Class: Pathway map

## Tetrahydrofolate biosynthesis, GTP => THF (module M00126, complete in this genome)
1. GTP => Formamidopyrimidine nucleoside triphosphate. GTP + H2O <=> Formamidopyrimidine nucleoside triphosphate (R00428, EC 3.5.4.16). Catalysed by GTP cyclohydrolase IB: HHL09_01705.
2. Formamidopyrimidine nucleoside triphosphate => 2,5-Diaminopyrimidine nucleoside triphosphate. Formamidopyrimidine nucleoside triphosphate + H2O <=> 2,5-Diaminopyrimidine nucleoside triphosphate + Formate (R05046, EC 3.5.4.16). Catalysed by GTP cyclohydrolase IB: HHL09_01705.
3. 2,5-Diaminopyrimidine nucleoside triphosphate <=> 2,5-Diamino-6-(5'-triphosphoryl-3',4'-trihydroxy-2'-oxopentyl)-amino-4-oxopyrimidine (R05048, EC 3.5.4.16). Catalysed by GTP cyclohydrolase IB: HHL09_01705.
4. 2,5-Diamino-6-(5'-triphosphoryl-3',4'-trihydroxy-2'-oxopentyl)-amino-4-oxopyrimidine => 7,8-Dihydroneopterin 3'-triphosphate. 7,8-Dihydroneopterin 3'-triphosphate + H2O <=> 2,5-Diamino-6-(5'-triphosphoryl-3',4'-trihydroxy-2'-oxopentyl)-amino-4-oxopyrimidine (R04639, EC 3.5.4.16). Catalysed by GTP cyclohydrolase IB: HHL09_01705.
5. 7,8-Dihydroneopterin 3'-triphosphate => Dihydroneopterin phosphate. Reaction R04638. No gene is listed for this step.
6. Dihydroneopterin phosphate => 7,8-Dihydroneopterin. Reaction R04621. No gene is listed for this step.
  Alternative to steps 5-6: 7,8-Dihydroneopterin 3'-triphosphate => 7,8-Dihydroneopterin. 7,8-Dihydroneopterin 3'-triphosphate + 3 H2O <=> 7,8-Dihydroneopterin + 3 Orthophosphate (R04620, EC 3.1.3.1). Catalysed by alkaline phosphatase: HHL09_20760; alkaline phosphatase D: HHL09_05520, HHL09_08800, HHL09_09465.
7. 7,8-Dihydroneopterin => 6-(Hydroxymethyl)-7,8-dihydropterin. 7,8-Dihydroneopterin <=> Glycolaldehyde + 6-(Hydroxymethyl)-7,8-dihydropterin (R03504, EC 4.1.2.25). Catalysed by 7,8-dihydroneopterin aldolase/epimerase/oxygenase: HHL09_21615.
8. 6-(Hydroxymethyl)-7,8-dihydropterin => 6-Hydroxymethyl-7,8-dihydropterin diphosphate. ATP + 6-(Hydroxymethyl)-7,8-dihydropterin <=> AMP + 6-Hydroxymethyl-7,8-dihydropterin diphosphate (R03503, EC 2.7.6.3). Catalysed by 2-amino-4-hydroxy-6-hydroxymethyldihydropteridine diphosphokinase: folK (HHL09_02200).
9. From the product of step 7: 6-(Hydroxymethyl)-7,8-dihydropterin => Dihydropteroate. 6-(Hydroxymethyl)-7,8-dihydropterin + 4-Aminobenzoate <=> Dihydropteroate + H2O (R03066, EC 2.5.1.15). Catalysed by dihydropteroate synthase: folP (HHL09_07565), folP (HHL09_07630).
10. From the product of step 8: 6-Hydroxymethyl-7,8-dihydropterin diphosphate => Dihydropteroate. 6-Hydroxymethyl-7,8-dihydropterin diphosphate + 4-Aminobenzoate <=> Diphosphate + Dihydropteroate (R03067, EC 2.5.1.15). Catalysed by dihydropteroate synthase: folP.
11. Dihydropteroate => Dihydrofolate. ATP + Dihydropteroate + L-Glutamate <=> ADP + Orthophosphate + Dihydrofolate (R02237, EC 6.3.2.12, 6.3.2.17). Catalysed by dihydrofolate synthase / folylpolyglutamate synthase: HHL09_21955.
12. Dihydrofolate <=> Tetrahydrofolate. Tetrahydrofolate + NAD+ <=> Dihydrofolate + NADH + H+ (R00936, EC 1.5.1.3). Catalysed by dihydrofolate reductase: HHL09_02230. Alternatively: Tetrahydrofolate + NADP+ <=> Dihydrofolate + NADPH + H+ (R00939, EC 1.5.1.3). Catalysed by dihydrofolate reductase: HHL09_02230.

## Pyrimidine ribonucleotide biosynthesis, UMP => UDP/UTP,CDP/CTP (module M00052, complete in this genome)
1. UMP <=> UDP. ATP + UMP <=> ADP + UDP (R00158, EC 2.7.4.22). Catalysed by uridylate kinase: HHL09_17985.
2. UDP <=> UTP. ATP + UDP <=> ADP + UTP (R00156, EC 2.7.4.6). Catalysed by nucleoside-diphosphate kinase: ndk (HHL09_02935).
3. UTP => CTP. ATP + UTP + Ammonia <=> ADP + Orthophosphate + CTP (R00571, EC 6.3.4.2). Catalysed by CTP synthase: HHL09_04175. Alternatively: ATP + UTP + L-Glutamine + H2O <=> ADP + Orthophosphate + CTP + L-Glutamate (R00573, EC 6.3.4.2). Catalysed by CTP synthase: HHL09_04175.
4. CTP <=> CDP. ATP + CDP <=> ADP + CTP (R00570, EC 2.7.4.6). Catalysed by nucleoside-diphosphate kinase: ndk.

## NAD biosynthesis, aspartate => quinolinate => NAD (module M00115, complete in this genome)
1. L-Aspartate => Iminoaspartate. L-Aspartate + Oxygen <=> Iminoaspartate + Hydrogen peroxide (R00481, EC 1.4.3.16). Catalysed by L-aspartate oxidase: nadB (HHL09_22330).
2. Iminoaspartate => Quinolinate. Quinolinate + 2 H2O + Orthophosphate <=> Iminoaspartate + Glycerone phosphate (R04292, EC 2.5.1.72). Catalysed by quinolinate synthase: nadA (HHL09_19455).
3. Quinolinate => Nicotinate D-ribonucleotide. Nicotinate D-ribonucleotide + Diphosphate + CO2 <=> Quinolinate + 5-Phospho-alpha-D-ribose 1-diphosphate (R03348, EC 2.4.2.19). Catalysed by nicotinate-nucleotide pyrophosphorylase (carboxylating): nadC (HHL09_25285).
4. Nicotinate D-ribonucleotide => Deamino-NAD+. ATP + Nicotinate D-ribonucleotide <=> Diphosphate + Deamino-NAD+ (R03005, EC 2.7.7.18). Catalysed by nicotinate-nucleotide adenylyltransferase: nadD (HHL09_04445).
5. Deamino-NAD+ => NAD+. ATP + Deamino-NAD+ + L-Glutamine + H2O <=> AMP + Diphosphate + NAD+ + L-Glutamate (R00257, EC 6.3.5.1). Catalysed by NAD+ synthase (glutamine-hydrolysing): HHL09_14630, HHL09_22275.

## Pantothenate biosynthesis, valine/L-aspartate => pantothenate (module M00119, complete in this genome)
1. L-Valine <=> 3-Methyl-2-oxobutanoic acid. L-Valine + 2-Oxoglutarate <=> 3-Methyl-2-oxobutanoic acid + L-Glutamate (R01214, EC 2.6.1.42). Catalysed by branched-chain amino acid aminotransferase: HHL09_03480, ilvE (HHL09_18595).
2. 3-Methyl-2-oxobutanoic acid => 2-Dehydropantoate. 5,10-Methylenetetrahydrofolate + 3-Methyl-2-oxobutanoic acid + H2O <=> Tetrahydrofolate + 2-Dehydropantoate (R01226, EC 2.1.2.11). Catalysed by 3-methyl-2-oxobutanoate hydroxymethyltransferase: panB (HHL09_02205).
3. 2-Dehydropantoate => (R)-Pantoate. (R)-Pantoate + NADP+ <=> 2-Dehydropantoate + NADPH + H+ (R02472, EC 1.1.1.169). Catalysed by 2-dehydropantoate 2-reductase: HHL09_14290.
4. New starting compound: L-Aspartate => beta-Alanine. L-Aspartate <=> beta-Alanine + CO2 (R00489, EC 4.1.1.11). Catalysed by aspartate 1-decarboxylase: HHL09_08450.
5. (R)-Pantoate + beta-Alanine => Pantothenate. ATP + (R)-Pantoate + beta-Alanine <=> AMP + Diphosphate + Pantothenate (R02473, EC 6.3.2.1). Catalysed by pantoate--beta-alanine ligase: HHL09_22335.

## Biotin biosynthesis, pimeloyl-ACP/CoA => biotin (module M00123, complete in this genome)
1. Pimeloyl-[acyl-carrier protein] => 8-Amino-7-oxononanoate. Pimeloyl-[acyl-carrier protein] + L-Alanine <=> 8-Amino-7-oxononanoate + Acyl-carrier protein + CO2 (R10124, EC 2.3.1.47). Catalysed by 8-amino-7-oxononanoate synthase: HHL09_03845, HHL09_08190.
2. New starting compound: Pimeloyl-CoA => 8-Amino-7-oxononanoate. Pimeloyl-CoA + L-Alanine <=> 8-Amino-7-oxononanoate + CoA + CO2 (R03210, EC 2.3.1.47). Catalysed by 8-amino-7-oxononanoate synthase: HHL09_03845, HHL09_08190.
3. 8-Amino-7-oxononanoate => 7,8-Diaminononanoate. S-Adenosyl-L-methionine + 8-Amino-7-oxononanoate <=> S-Adenosyl-4-methylthio-2-oxobutanoate + 7,8-Diaminononanoate (R03231, EC 2.6.1.62). Catalysed by adenosylmethionine---8-amino-7-oxononanoate aminotransferase: bioA (HHL09_10100).
4. 7,8-Diaminononanoate => Dethiobiotin. ATP + 7,8-Diaminononanoate + CO2 <=> ADP + Orthophosphate + Dethiobiotin (R03182, EC 6.3.3.3). Catalysed by dethiobiotin synthetase: bioD (HHL09_07645).
5. Dethiobiotin => Biotin. Dethiobiotin + Sulfur donor + 2 S-Adenosyl-L-methionine + 2 e- + 2 H+ <=> Biotin + 2 L-Methionine + 2 5'-Deoxyadenosine (R01078, EC 2.8.1.6). Catalysed by biotin synthase: bioB (HHL09_21385).

## Molybdenum cofactor biosynthesis, GTP => molybdenum cofactor (module M00880, complete in this genome)
1. GTP => (8S)-3',8-Cyclo-7,8-dihydroguanosine 5'-triphosphate. GTP + S-Adenosyl-L-methionine + Reduced acceptor <=> (8S)-3',8-Cyclo-7,8-dihydroguanosine 5'-triphosphate + 5'-Deoxyadenosine + L-Methionine + Acceptor (R09394, EC 4.1.99.22). Catalysed by GTP 3',8-cyclase: moaA (HHL09_22650).
2. (8S)-3',8-Cyclo-7,8-dihydroguanosine 5'-triphosphate => Precursor Z. (8S)-3',8-Cyclo-7,8-dihydroguanosine 5'-triphosphate + H2O <=> Precursor Z + Diphosphate (R11372, EC 4.6.1.17). Catalysed by cyclic pyranopterin monophosphate synthase: moaC (HHL09_14370).
3. Precursor Z => Molybdopterin. Precursor Z + 2 Thiocarboxy-[sulfur-carrier protein] <=> Molybdopterin + 2 Sulfur-carrier protein (R09395, EC 2.8.1.12). Catalysed by molybdopterin synthase catalytic subunit: HHL09_14385.
4. Molybdopterin => Adenylated molybdopterin. ATP + Molybdopterin <=> Diphosphate + Adenylated molybdopterin (R09726, EC 2.7.7.75). Catalysed by molybdopterin adenylyltransferase: mog (HHL09_14365).
5. Adenylated molybdopterin => Molybdoenzyme molybdenum cofactor. Adenylated molybdopterin + Molybdate <=> Molybdoenzyme molybdenum cofactor + AMP + H2O (R09735, EC 2.10.1.1). Catalysed by molybdopterin molybdotransferase: HHL09_14375.

## Adenine ribonucleotide biosynthesis, IMP => ADP,ATP (module M00049, complete in this genome)
1. IMP => N6-(1,2-Dicarboxyethyl)-AMP. GTP + IMP + L-Aspartate <=> GDP + Orthophosphate + N6-(1,2-Dicarboxyethyl)-AMP (R01135, EC 6.3.4.4). Catalysed by adenylosuccinate synthase: HHL09_06495.
2. N6-(1,2-Dicarboxyethyl)-AMP => AMP. N6-(1,2-Dicarboxyethyl)-AMP <=> Fumarate + AMP (R01083, EC 4.3.2.2). Catalysed by adenylosuccinate lyase: HHL09_06990.
3. AMP => ADP. ATP + AMP <=> 2 ADP (R00127, EC 2.7.4.3). Catalysed by adenylate kinase: HHL09_09625, HHL09_17970.
4. ADP => ATP. ATP + NDP <=> ADP + Nucleoside triphosphate (R00331, EC 2.7.4.6). Catalysed by nucleoside-diphosphate kinase: ndk.

## Lipoic acid biosynthesis, plants and bacteria, octanoyl-ACP => dihydrolipoyl-E2/H (module M00881, complete in this genome)
1. Octanoyl-[acp] => [Lipoyl-carrier protein E2]-N6-octanoyl-L-lysine. Octanoyl-[acp] + Lipoyl-carrier protein E2 <=> [Lipoyl-carrier protein E2]-N6-octanoyl-L-lysine + Acyl-carrier protein (R12427, EC 2.3.1.181). Catalysed by lipoyl(octanoyl) transferase: lipB (HHL09_25635).
2. [Lipoyl-carrier protein E2]-N6-octanoyl-L-lysine => Enzyme N6-(dihydrolipoyl)lysine. [Lipoyl-carrier protein E2]-N6-octanoyl-L-lysine + [Fe-S] cluster scaffold protein carrying a [4Fe-4S]2+ cluster + 2 S-Adenosyl-L-methionine + 2 Reduced [2Fe-2S] ferredoxin + 8 H+ <=> Enzyme N6-(dihydrolipoyl)lysine + [Fe-S] cluster scaffold protein + 2 Hydrogen sulfide + 4 Fe2+ + 2 L-Methionine + 2 5'-Deoxyadenosine + 2 Oxidized [2Fe-2S] ferredoxin (R12423, EC 2.8.1.8). Catalysed by lipoyl synthase: lipA (HHL09_16895).
3. From the substrate of step 1: Octanoyl-[acp] => [Glycine cleavage system H]-N6-octanoyl-L-lysine. Octanoyl-[acp] + Glycine cleavage system H <=> [Glycine cleavage system H]-N6-octanoyl-L-lysine + Acyl-carrier protein (R12428, EC 2.3.1.181). Catalysed by lipoyl(octanoyl) transferase: lipB; lipoyl(octanoyl) transferase: HHL09_17495.
4. [Glycine cleavage system H]-N6-octanoyl-L-lysine => Dihydrolipoylprotein. [Glycine cleavage system H]-N6-octanoyl-L-lysine + [Fe-S] cluster scaffold protein carrying a [4Fe-4S]2+ cluster + 2 S-Adenosyl-L-methionine + 2 Reduced [2Fe-2S] ferredoxin + 8 H+ <=> Dihydrolipoylprotein + [Fe-S] cluster scaffold protein + 2 Hydrogen sulfide + 4 Fe2+ + 2 L-Methionine + 2 5'-Deoxyadenosine + 2 Oxidized [2Fe-2S] ferredoxin (R12424, EC 2.8.1.8). Catalysed by lipoyl synthase: lipA.

## Riboflavin biosynthesis, plants and bacteria, GTP => riboflavin/FMN/FAD (module M00125, partly present)
1. GTP => 2,5-Diamino-6-(5-phospho-D-ribosylamino)pyrimidin-4(3H)-one. GTP + 4 H2O <=> Formate + 2,5-Diamino-6-(5-phospho-D-ribosylamino)pyrimidin-4(3H)-one + 2 Orthophosphate (R00425, EC 3.5.4.25). Catalysed by 3,4-dihydroxy 2-butanone 4-phosphate synthase / GTP cyclohydrolase II: HHL09_22875.
2. 2,5-Diamino-6-(5-phospho-D-ribosylamino)pyrimidin-4(3H)-one => 5-Amino-6-(5'-phosphoribosylamino)uracil. 2,5-Diamino-6-(5-phospho-D-ribosylamino)pyrimidin-4(3H)-one + H2O <=> 5-Amino-6-(5'-phosphoribosylamino)uracil + Ammonia (R03459, EC 3.5.4.26). Catalysed by diaminohydroxyphosphoribosylaminopyrimidine deaminase / 5-amino-6-(5-phosphoribosylamino)uracil reductase: ribD (HHL09_12965).
3. 5-Amino-6-(5'-phosphoribosylamino)uracil => 5-Amino-6-(5'-phospho-D-ribitylamino)uracil. 5-Amino-6-(5'-phospho-D-ribitylamino)uracil + NADP+ <=> 5-Amino-6-(5'-phosphoribosylamino)uracil + NADPH + H+ (R03458, EC 1.1.1.193). Catalysed by diaminohydroxyphosphoribosylaminopyrimidine deaminase / 5-amino-6-(5-phosphoribosylamino)uracil reductase: ribD.
4. 5-Amino-6-(5'-phospho-D-ribitylamino)uracil => 5-Amino-6-(1-D-ribitylamino)uracil. Reaction R07280. No gene is listed for this step.
5. New starting compound: D-Ribulose 5-phosphate => L-3,4-Dihydroxybutan-2-one 4-phosphate. D-Ribulose 5-phosphate <=> L-3,4-Dihydroxybutan-2-one 4-phosphate + Formate (R07281, EC 4.1.99.12). Catalysed by 3,4-dihydroxy 2-butanone 4-phosphate synthase / GTP cyclohydrolase II: HHL09_22875.
6. 5-Amino-6-(1-D-ribitylamino)uracil + L-3,4-Dihydroxybutan-2-one 4-phosphate => 6,7-Dimethyl-8-(D-ribityl)lumazine. 5-Amino-6-(1-D-ribitylamino)uracil + L-3,4-Dihydroxybutan-2-one 4-phosphate <=> 6,7-Dimethyl-8-(D-ribityl)lumazine + 2 H2O + Orthophosphate (R04457, EC 2.5.1.78). Catalysed by 6,7-dimethyl-8-ribityllumazine synthase: HHL09_03615, ribH (HHL09_20425).
7. 6,7-Dimethyl-8-(D-ribityl)lumazine => Riboflavin. 2 6,7-Dimethyl-8-(D-ribityl)lumazine <=> Riboflavin + 5-Amino-6-(1-D-ribitylamino)uracil (R00066, EC 2.5.1.9). Catalysed by riboflavin synthase: HHL09_22545.
8. Riboflavin => FMN. ATP + Riboflavin <=> ADP + FMN (R00549, EC 2.7.1.26). Catalysed by riboflavin kinase / FMN adenylyltransferase: HHL09_02390.
9. FMN => FAD. ATP + FMN <=> Diphosphate + FAD (R00161, EC 2.7.7.2). Catalysed by riboflavin kinase / FMN adenylyltransferase: HHL09_02390.

## Menaquinone biosynthesis, chorismate (+ polyprenyl-PP) => menaquinol (module M00116, partly present)
1. Chorismate <=> Isochorismate (R01717, EC 5.4.4.2). Catalysed by menaquinone-specific isochorismate synthase: HHL09_08055.
2. Isochorismate => 2-Succinyl-5-enolpyruvyl-6-hydroxy-3-cyclohexene-1-carboxylate. Isochorismate + 2-Oxoglutarate <=> 2-Succinyl-5-enolpyruvyl-6-hydroxy-3-cyclohexene-1-carboxylate + CO2 (R08165, EC 2.2.1.9). Catalysed by 2-succinyl-5-enolpyruvyl-6-hydroxy-3-cyclohexene-1-carboxylate synthase: HHL09_08650.
3. 2-Succinyl-5-enolpyruvyl-6-hydroxy-3-cyclohexene-1-carboxylate => (1R,6R)-6-Hydroxy-2-succinylcyclohexa-2,4-diene-1-carboxylate. 2-Succinyl-5-enolpyruvyl-6-hydroxy-3-cyclohexene-1-carboxylate <=> (1R,6R)-6-Hydroxy-2-succinylcyclohexa-2,4-diene-1-carboxylate + Pyruvate (R08166, EC 4.2.99.20). Catalysed by 2-succinyl-6-hydroxy-2,4-cyclohexadiene-1-carboxylate synthase: HHL09_08635.
4. (1R,6R)-6-Hydroxy-2-succinylcyclohexa-2,4-diene-1-carboxylate => 2-Succinylbenzoate. 2-Succinylbenzoate + H2O <=> (1R,6R)-6-Hydroxy-2-succinylcyclohexa-2,4-diene-1-carboxylate (R04031, EC 4.2.1.113). Catalysed by o-succinylbenzoate synthase: HHL09_08615.
5. 2-Succinylbenzoate => 2-Succinylbenzoyl-CoA. ATP + 2-Succinylbenzoate + CoA <=> AMP + Diphosphate + 2-Succinylbenzoyl-CoA (R04030, EC 6.2.1.26). Catalysed by o-succinylbenzoate---CoA ligase: HHL09_08610.
6. 2-Succinylbenzoyl-CoA => 1,4-Dihydroxy-2-naphthoyl-CoA. 2-Succinylbenzoyl-CoA <=> 1,4-Dihydroxy-2-naphthoyl-CoA + H2O (R07263, EC 4.1.3.36). Catalysed by naphthoate synthase: menB (HHL09_08630).
7. 1,4-Dihydroxy-2-naphthoyl-CoA => 1,4-Dihydroxy-2-naphthoate. Reaction R07262. No gene is listed for this step.
8. 1,4-Dihydroxy-2-naphthoate + all-trans-Polyprenyl diphosphate => Demethylmenaquinol. all-trans-Polyprenyl diphosphate + 1,4-Dihydroxy-2-naphthoate <=> Demethylmenaquinol + Diphosphate + CO2 (R10757, EC 2.5.1.74). Catalysed by 1,4-dihydroxy-2-naphthoate polyprenyltransferase: menA (HHL09_08620).
9. Demethylmenaquinol => Menaquinol. Demethylmenaquinol + S-Adenosyl-L-methionine <=> Menaquinol + S-Adenosyl-L-homocysteine (R09736, EC 2.1.1.163). Catalysed by demethylmenaquinone methyltransferase / 2-methoxy-6-polyprenyl-1,4-benzoquinol methylase: HHL09_24140.

## Thiamine biosynthesis, prokaryotes, AIR (+ DXP/tyrosine) => TMP/TPP (module M00127, partly present)
1. Sulfur-carrier protein => Adenylyl-[sulfur-carrier protein]. Reaction R07459. No gene is listed for this step.
2. Adenylyl-[sulfur-carrier protein] => Thiocarboxy-[sulfur-carrier protein]. Reaction R07461. No gene is listed for this step.
3. New starting compound: L-Tyrosine => Iminoglycine. L-Tyrosine + S-Adenosyl-L-methionine + Reduced acceptor <=> Iminoglycine + 4-Cresol + 5'-Deoxyadenosine + L-Methionine + Acceptor (R10246, EC 4.1.99.19). Catalysed by 2-iminoacetate synthase: thiH (HHL09_01830).
4. 1-Deoxy-D-xylulose 5-phosphate + Iminoglycine + Thiocarboxy-[sulfur-carrier protein] => 2-[(2R,5Z)-2-Carboxy-4-methylthiazol-5(2H)-ylidene]ethyl phosphate. 1-Deoxy-D-xylulose 5-phosphate + Iminoglycine + Thiocarboxy-[sulfur-carrier protein] <=> 2-[(2R,5Z)-2-Carboxy-4-methylthiazol-5(2H)-ylidene]ethyl phosphate + Sulfur-carrier protein + 2 H2O (R10247, EC 2.8.1.10). Catalysed by thiazole synthase: HHL09_22660.
5. 2-[(2R,5Z)-2-Carboxy-4-methylthiazol-5(2H)-ylidene]ethyl phosphate => 2-(2-Carboxy-4-methylthiazol-5-yl)ethyl phosphate. Reaction R09977. No gene is listed for this step.
6. New starting compound: Aminoimidazole ribotide => 4-Amino-2-methyl-5-(phosphooxymethyl)pyrimidine. Aminoimidazole ribotide + S-Adenosyl-L-methionine <=> 4-Amino-2-methyl-5-(phosphooxymethyl)pyrimidine + 5'-Deoxyadenosine + L-Methionine + Formate + CO (R03472, EC 4.1.99.17). Catalysed by phosphomethylpyrimidine synthase: thiC (HHL09_19925).
7. 4-Amino-2-methyl-5-(phosphooxymethyl)pyrimidine => 4-Amino-5-hydroxymethyl-2-methylpyrimidine diphosphate. ATP + 4-Amino-2-methyl-5-(phosphooxymethyl)pyrimidine <=> ADP + 4-Amino-5-hydroxymethyl-2-methylpyrimidine diphosphate (R04509, EC 2.7.4.7). Catalysed by hydroxymethylpyrimidine/phosphomethylpyrimidine kinase: thiD (HHL09_15820).
8. 4-Amino-5-hydroxymethyl-2-methylpyrimidine diphosphate + 2-(2-Carboxy-4-methylthiazol-5-yl)ethyl phosphate => Thiamin monophosphate. 4-Amino-5-hydroxymethyl-2-methylpyrimidine diphosphate + 2-(2-Carboxy-4-methylthiazol-5-yl)ethyl phosphate <=> Thiamin monophosphate + Diphosphate + CO2 (R10712, EC 2.5.1.3). Catalysed by thiamine-phosphate pyrophosphorylase: thiE (HHL09_12165).
9. Thiamin monophosphate => Thiamin diphosphate. ATP + Thiamin monophosphate <=> ADP + Thiamin diphosphate (R00617, EC 2.7.4.16). Catalysed by thiamine-monophosphate kinase: HHL09_12735.

## De novo pyrimidine biosynthesis, glutamine (+ PRPP) => UMP (module M00051, partly present)
1. L-Glutamine => Carbamoyl phosphate. 2 ATP + L-Glutamine + HCO3- + H2O <=> 2 ADP + Orthophosphate + L-Glutamate + Carbamoyl phosphate (R00575, EC 6.3.5.5). Catalysed by carbamoyl-phosphate synthase large subunit: carB (HHL09_11740); carbamoyl-phosphate synthase small subunit: carA (HHL09_06490).
2. Carbamoyl phosphate => N-Carbamoyl-L-aspartate. Carbamoyl phosphate + L-Aspartate <=> Orthophosphate + N-Carbamoyl-L-aspartate (R01397, EC 2.1.3.2). Catalysed by aspartate carbamoyltransferase catalytic subunit: HHL09_18855.
3. N-Carbamoyl-L-aspartate => (S)-Dihydroorotate. (S)-Dihydroorotate + H2O <=> N-Carbamoyl-L-aspartate (R01993, EC 3.5.2.3). Catalysed by dihydroorotase: HHL09_25390.
4. (S)-Dihydroorotate => Orotate. (S)-Dihydroorotate + Quinone <=> Orotate + Hydroquinone (R01868, EC 1.3.5.2). Catalysed by dihydroorotate dehydrogenase: HHL09_23685.
5. Orotate + 5-Phospho-alpha-D-ribose 1-diphosphate => Orotidine 5'-phosphate. Orotidine 5'-phosphate + Diphosphate <=> Orotate + 5-Phospho-alpha-D-ribose 1-diphosphate (R01870, EC 2.4.2.10). Catalysed by orotate phosphoribosyltransferase: pyrE (HHL09_11925).
6. Orotidine 5'-phosphate => UMP. Orotidine 5'-phosphate <=> UMP + CO2 (R00965, EC 4.1.1.23). Catalysed by orotidine-5'-phosphate decarboxylase: pyrF (HHL09_16945).

## Pimeloyl-ACP biosynthesis, BioC-BioH pathway, malonyl-ACP => pimeloyl-ACP (module M00572, partly present)
1. Malonyl-[acyl-carrier protein] => Malonyl-[acp] methyl ester. Reaction R09543. No gene is listed for this step.
2. Malonyl-[acp] methyl ester => 3-Ketoglutaryl-[acp] methyl ester. Malonyl-[acp] methyl ester + Malonyl-[acyl-carrier protein] <=> 3-Ketoglutaryl-[acp] methyl ester + CO2 + Acyl-carrier protein (R10115, EC 2.3.1.179). Catalysed by 3-oxoacyl-[acyl-carrier-protein] synthase II: HHL09_06440, fabF (HHL09_16855).
3. 3-Ketoglutaryl-[acp] methyl ester => 3-Hydroxyglutaryl-[acp] methyl ester. 3-Ketoglutaryl-[acp] methyl ester + NADPH + H+ <=> 3-Hydroxyglutaryl-[acp] methyl ester + NADP+ (R10116, EC 1.1.1.100). Catalysed by 3-oxoacyl-[acyl-carrier protein] reductase: HHL09_00090, HHL09_03930, HHL09_04580, HHL09_12985, HHL09_15270, HHL09_15485, fabG (HHL09_21260), HHL09_23515.
4. 3-Hydroxyglutaryl-[acp] methyl ester => Enoylglutaryl-[acp] methyl ester. 3-Hydroxyglutaryl-[acp] methyl ester <=> Enoylglutaryl-[acp] methyl ester + H2O (R10117, EC 4.2.1.59). Catalysed by 3-hydroxyacyl-[acyl-carrier-protein] dehydratase: HHL09_06480.
5. Enoylglutaryl-[acp] methyl ester => Glutaryl-[acp] methyl ester. Reaction R10118. No gene is listed for this step.
6. Glutaryl-[acp] methyl ester => 3-Ketopimeloyl-[acp] methyl ester. Glutaryl-[acp] methyl ester + Malonyl-[acyl-carrier protein] <=> 3-Ketopimeloyl-[acp] methyl ester + CO2 + Acyl-carrier protein (R10119, EC 2.3.1.179). Catalysed by 3-oxoacyl-[acyl-carrier-protein] synthase II: HHL09_06440, fabF.
7. 3-Ketopimeloyl-[acp] methyl ester => 3-Hydroxypimeloyl-[acp] methyl ester. 3-Ketopimeloyl-[acp] methyl ester + NADPH + H+ <=> 3-Hydroxypimeloyl-[acp] methyl ester + NADP+ (R10120, EC 1.1.1.100). Catalysed by 3-oxoacyl-[acyl-carrier protein] reductase: HHL09_00090, HHL09_03930, HHL09_04580, HHL09_12985, HHL09_15270, HHL09_15485, fabG, HHL09_23515.
8. 3-Hydroxypimeloyl-[acp] methyl ester => Enoylpimeloyl-[acp] methyl ester. 3-Hydroxypimeloyl-[acp] methyl ester <=> Enoylpimeloyl-[acp] methyl ester + H2O (R10121, EC 4.2.1.59). Catalysed by 3-hydroxyacyl-[acyl-carrier-protein] dehydratase: HHL09_06480.
9. Enoylpimeloyl-[acp] methyl ester => Pimeloyl-[acyl-carrier protein] methyl ester. Reaction R10122. No gene is listed for this step.
10. Pimeloyl-[acyl-carrier protein] methyl ester => Pimeloyl-[acyl-carrier protein]. Reaction R09725. No gene is listed for this step.

## Siroheme biosynthesis, glutamyl-tRNA => siroheme (module M00846, partly present)
1. L-Glutamyl-tRNA(Glu) => (S)-4-Amino-5-oxopentanoate. L-Glutamyl-tRNA(Glu) + NADPH + H+ <=> (S)-4-Amino-5-oxopentanoate + tRNA(Glu) + NADP+ (R04109, EC 1.2.1.70). Catalysed by glutamyl-tRNA reductase: HHL09_20250.
2. (S)-4-Amino-5-oxopentanoate => 5-Aminolevulinate. 5-Aminolevulinate <=> (S)-4-Amino-5-oxopentanoate (R02272, EC 5.4.3.8). Catalysed by glutamate-1-semialdehyde 2,1-aminomutase: hemL (HHL09_08210).
3. 5-Aminolevulinate => Porphobilinogen. 2 5-Aminolevulinate <=> Porphobilinogen + 2 H2O (R00036, EC 4.2.1.24). Catalysed by porphobilinogen synthase: hemB (HHL09_22845).
4. Porphobilinogen => Hydroxymethylbilane. 4 Porphobilinogen + H2O <=> Hydroxymethylbilane + 4 Ammonia (R00084, EC 2.5.1.61). Catalysed by hydroxymethylbilane synthase: hemC (HHL09_20255).
5. Hydroxymethylbilane => Uroporphyrinogen III. Hydroxymethylbilane <=> Uroporphyrinogen III + H2O (R03165, EC 4.2.1.75). Catalysed by uroporphyrinogen III methyltransferase / synthase: cobA (HHL09_20260).
6. Uroporphyrinogen III => Precorrin 2. 2 S-Adenosyl-L-methionine + Uroporphyrinogen III <=> 2 S-Adenosyl-L-homocysteine + Precorrin 2 (R03194, EC 2.1.1.107). Catalysed by uroporphyrinogen III methyltransferase / synthase: cobA.
7. Precorrin 2 => Sirohydrochlorin. Reaction R03947. No gene is listed for this step.
8. Sirohydrochlorin => Siroheme. Reaction R02864. No gene is listed for this step.

## Ascorbate biosynthesis, animals, glucose-1P => ascorbate (module M00129, partly present)
1. D-Glucose 1-phosphate => UDP-glucose. UTP + D-Glucose 1-phosphate <=> Diphosphate + UDP-glucose (R00289, EC 2.7.7.9). Catalysed by UTP--glucose-1-phosphate uridylyltransferase: HHL09_20545.
2. UDP-glucose => UDP-glucuronate. UDP-glucose + H2O + 2 NAD+ <=> UDP-glucuronate + 2 NADH + 2 H+ (R00286, EC 1.1.1.22). Catalysed by UDPglucose 6-dehydrogenase: HHL09_20835.
3. UDP-glucuronate => beta-D-Glucuronoside. Reaction R01383. No gene is listed for this step.
4. beta-D-Glucuronoside => D-Glucuronate. Reaction R01478. No gene is listed for this step.
5. D-Glucuronate => L-Gulonate. L-Gulonate + NADP+ <=> D-Glucuronate + NADPH + H+ (R01481, EC 1.1.1.2). Catalysed by alcohol dehydrogenase (NADP+): HHL09_06615.
6. L-Gulonate => L-Gulono-1,4-lactone. L-Gulono-1,4-lactone + H2O <=> L-Gulonate (R02933, EC 3.1.1.17). Catalysed by gluconolactonase: HHL09_03340, HHL09_09095.
7. L-Gulono-1,4-lactone => Ascorbate. Reaction R03184 then R00647 or R10053. No gene is listed for this step.

## Pyridoxal phosphate biosynthesis, erythrose-4P => pyridoxal-P (module M00124, partly present)
1. D-Erythrose 4-phosphate <=> 4-Phospho-D-erythronate. Reaction R01825. No gene is listed for this step.
2. 4-Phospho-D-erythronate <=> 2-Oxo-3-hydroxy-4-phosphobutanoate. Reaction R04210. No gene is listed for this step.
3. 2-Oxo-3-hydroxy-4-phosphobutanoate <=> O-Phospho-4-hydroxy-L-threonine. Reaction R05085. No gene is listed for this step.
4. O-Phospho-4-hydroxy-L-threonine => 2-Amino-3-oxo-4-phosphonooxybutyrate. O-Phospho-4-hydroxy-L-threonine + NAD+ <=> 2-Amino-3-oxo-4-phosphonooxybutyrate + NADH + H+ (R05681, EC 1.1.1.262). Catalysed by 4-hydroxythreonine-4-phosphate dehydrogenase: pdxA (HHL09_24700).
5. 2-Amino-3-oxo-4-phosphonooxybutyrate => 3-Amino-2-oxopropyl phosphate. 2-Amino-3-oxo-4-phosphonooxybutyrate <=> 3-Amino-2-oxopropyl phosphate + CO2 (R07406, EC 1.1.1.262). Catalysed by 4-hydroxythreonine-4-phosphate dehydrogenase: pdxA.
6. 3-Amino-2-oxopropyl phosphate => Pyridoxine phosphate. 3-Amino-2-oxopropyl phosphate + 1-Deoxy-D-xylulose 5-phosphate <=> Pyridoxine phosphate + Orthophosphate + 2 H2O (R05838, EC 2.6.99.2). Catalysed by pyridoxine 5-phosphate synthase: HHL09_01635.
7. Pyridoxine phosphate => Pyridoxal phosphate. Pyridoxine phosphate + Oxygen <=> Hydrogen peroxide + Pyridoxal phosphate (R00278, EC 1.4.3.5). Catalysed by pyridoxamine 5'-phosphate oxidase: pdxH (HHL09_01190).

## C1-unit interconversion, prokaryotes (module M00140, partly present)
1. Tetrahydrofolate => 5,10-Methylenetetrahydrofolate. 5,10-Methylenetetrahydrofolate + Glycine + H2O <=> Tetrahydrofolate + L-Serine (R00945, EC 2.1.2.1). Catalysed by glycine hydroxymethyltransferase: rpiB (HHL09_17275), HHL09_24735.
2. 5,10-Methylenetetrahydrofolate <=> 5,10-Methenyltetrahydrofolate. 5,10-Methylenetetrahydrofolate + NADP+ <=> 5,10-Methenyltetrahydrofolate + NADPH (R01220, EC 1.5.1.5). Catalysed by methylenetetrahydrofolate dehydrogenase (NADP+) / methenyltetrahydrofolate cyclohydrolase: folD (HHL09_15745).
3. 5,10-Methenyltetrahydrofolate <=> 10-Formyltetrahydrofolate. 5,10-Methenyltetrahydrofolate + H2O <=> 10-Formyltetrahydrofolate + H+ (R01655, EC 3.5.4.9). Catalysed by methylenetetrahydrofolate dehydrogenase (NADP+) / methenyltetrahydrofolate cyclohydrolase: folD.
4. 10-Formyltetrahydrofolate => Tetrahydrofolate. Reaction R00943. No gene is listed for this step.

## Further reactions
  Sirohydrochlorin => Cobalt-sirohydrochlorin. Sirohydrochlorin + Cobalt ion <=> Cobalt-sirohydrochlorin + 2 H+ (R05807, EC 4.99.1.3). Catalysed by sirohydrochlorin cobaltochelatase: HHL09_17490.
  2-Methoxy-6-all-trans-polyprenyl-1,4-benzoquinol => 5-Methoxy-2-methyl-3-(all-trans-polyprenyl)benzene-1,4-diol. S-Adenosyl-L-methionine + 2-Methoxy-6-all-trans-polyprenyl-1,4-benzoquinol <=> S-Adenosyl-L-homocysteine + 5-Methoxy-2-methyl-3-(all-trans-polyprenyl)benzene-1,4-diol (R09737, EC 2.1.1.201). Catalysed by demethylmenaquinone methyltransferase / 2-methoxy-6-polyprenyl-1,4-benzoquinol methylase: HHL09_24140.
  Cob(II)yrinate a,c diamide => Adenosyl cobyrinate a,c diamide. 2 ATP + 2 Cob(II)yrinate a,c diamide + [Reduced NADPH---hemoprotein reductase] <=> 2 Triphosphate + 2 Adenosyl cobyrinate a,c diamide + [Oxidized NADPH---hemoprotein reductase] (R12184, EC 2.5.1.17). Catalysed by cob(I)alamin adenosyltransferase: HHL09_03430.
  Fe-coproporphyrin III => Heme. Fe-coproporphyrin III + 2 Hydrogen peroxide <=> Heme + 2 CO2 + 4 H2O (R11522, EC 1.3.98.5). Catalysed by hydrogen peroxide-dependent heme synthase: HHL09_18680.
  2,5-Diamino-6-(5-phospho-D-ribosylamino)pyrimidin-4(3H)-one => 2,5-Diamino-6-(5-phospho-D-ribitylamino)pyrimidin-4(3H)-one. 2,5-Diamino-6-(5-phospho-D-ribosylamino)pyrimidin-4(3H)-one + NADH + H+ <=> 2,5-Diamino-6-(5-phospho-D-ribitylamino)pyrimidin-4(3H)-one + NAD+ (R09375, EC 1.1.1.302). Catalysed by 2,5-diamino-6-(ribosylamino)-4(3H)-pyrimidinone 5'-phosphate reductase: HHL09_19405.
  2,5-Diamino-6-(5-phospho-D-ribosylamino)pyrimidin-4(3H)-one => 2,5-Diamino-6-(5-phospho-D-ribitylamino)pyrimidin-4(3H)-one. 2,5-Diamino-6-(5-phospho-D-ribosylamino)pyrimidin-4(3H)-one + NADPH + H+ <=> 2,5-Diamino-6-(5-phospho-D-ribitylamino)pyrimidin-4(3H)-one + NADP+ (R09376, EC 1.1.1.302). Catalysed by 2,5-diamino-6-(ribosylamino)-4(3H)-pyrimidinone 5'-phosphate reductase: HHL09_19405.
  Glycine => Iminoglycine. Glycine + Oxygen <=> Iminoglycine + Hydrogen peroxide (R07463, EC 1.4.3.19). Catalysed by glycine oxidase: HHL09_05670.
  D-Fructose 6-phosphate => D-Mannose 6-phosphate. D-Mannose 6-phosphate <=> D-Fructose 6-phosphate (R00772, EC 5.3.1.8). Catalysed by mannose-6-phosphate isomerase: HHL09_15735.
  D-Mannose 1-phosphate => GDP-mannose. GTP + D-Mannose 1-phosphate <=> Diphosphate + GDP-mannose (R00885, EC 2.7.7.13). Catalysed by mannose-1-phosphate guanylyltransferase: HHL09_14870.
  D-4'-Phosphopantothenate => (R)-4'-Phosphopantothenoyl-L-cysteine. CTP + D-4'-Phosphopantothenate + L-Cysteine <=> CMP + Diphosphate + (R)-4'-Phosphopantothenoyl-L-cysteine (R04231, EC 6.3.2.5). Catalysed by phosphopantothenoylcysteine decarboxylase / phosphopantothenate---cysteine ligase: HHL09_16485.
  (R)-4'-Phosphopantothenoyl-L-cysteine => Pantetheine 4'-phosphate. (R)-4'-Phosphopantothenoyl-L-cysteine <=> Pantetheine 4'-phosphate + CO2 (R03269, EC 4.1.1.36). Catalysed by phosphopantothenoylcysteine decarboxylase / phosphopantothenate---cysteine ligase: HHL09_16485.
  Pantetheine 4'-phosphate => Dephospho-CoA. ATP + Pantetheine 4'-phosphate <=> Diphosphate + Dephospho-CoA (R03035, EC 2.7.7.3). Catalysed by pantetheine-phosphate adenylyltransferase: coaD (HHL09_06170).
  Thiamin monophosphate => Thiamine. Thiamin monophosphate + H2O <=> Thiamine + Orthophosphate (R02135, EC 3.1.3.1). Catalysed by alkaline phosphatase: HHL09_20760.
  Pantothenate => D-4'-Phosphopantothenate. ATP + Pantothenate <=> ADP + D-4'-Phosphopantothenate (R03018, EC 2.7.1.33). Catalysed by type III pantothenate kinase: HHL09_03565.
  3-Aminopropanal => beta-Alanine. 3-Aminopropanal + NAD+ + H2O <=> beta-Alanine + NADH + H+ (R00904, EC 1.2.1.3). Catalysed by aldehyde dehydrogenase (NAD+): HHL09_08730.
  8-Amino-7-(carboxyamino)nonanoate => Dethiobiotin. 8-Amino-7-(carboxyamino)nonanoate + ATP <=> Dethiobiotin + ADP + Orthophosphate (R12934, EC 6.3.3.3). Catalysed by dethiobiotin synthetase: bioD.
  Chorismate => 4-Amino-4-deoxychorismate. Chorismate + L-Glutamine <=> 4-Amino-4-deoxychorismate + L-Glutamate (R01716, EC 2.6.1.85). Catalysed by para-aminobenzoate synthetase component I: pabB (HHL09_13700).
  Phylloquinone => Phylloquinol. Phylloquinone + NADH + H+ <=> Phylloquinol + NAD+ (R03816, EC 1.6.5.2). Catalysed by NAD(P)H dehydrogenase (quinone): HHL09_21685; NAD(P)H dehydrogenase (quinone): wrbA (HHL09_09945); NAD(P)H dehydrogenase (quinone): HHL09_02715.
  Heme => Heme O. Heme + H2O + trans,trans-Farnesyl diphosphate <=> Heme O + Diphosphate (R07411, EC 2.5.1.141). Catalysed by heme o synthase: cyoE (HHL09_01775).
  Heme O => Heme A. Heme O + H2O + 2 Acceptor <=> Heme A + 2 Reduced acceptor (R07412, EC 1.17.99.9). Catalysed by heme a synthase: HHL09_22930.
  GTP => 7,8-Dihydroneopterin 3'-triphosphate. GTP + H2O <=> 7,8-Dihydroneopterin 3'-triphosphate + Formate (R00424, EC 3.5.4.16). Catalysed by GTP cyclohydrolase IB: HHL09_01705.
  7,8-Dihydroneopterin 3'-triphosphate => 6-Pyruvoyltetrahydropterin. 7,8-Dihydroneopterin 3'-triphosphate <=> 6-Pyruvoyltetrahydropterin + Triphosphate (R04286, EC 4.2.3.12). Catalysed by 6-pyruvoyltetrahydropterin/6-carboxytetrahydropterin synthase: queD (HHL09_06705).
  4-Methyl-5-(2-phosphooxyethyl)thiazole + 4-Amino-5-hydroxymethyl-2-methylpyrimidine diphosphate => Thiamin monophosphate. 4-Amino-5-hydroxymethyl-2-methylpyrimidine diphosphate + 4-Methyl-5-(2-phosphooxyethyl)thiazole <=> Diphosphate + Thiamin monophosphate (R03223, EC 2.5.1.3). Catalysed by thiamine-phosphate pyrophosphorylase: thiE.
  Menaquinone => Menaquinol. Menaquinone + H+ + NADH <=> Menaquinol + NAD+ (R02964, EC 1.6.5.2). Catalysed by NAD(P)H dehydrogenase (quinone): HHL09_21685; NAD(P)H dehydrogenase (quinone): wrbA; NAD(P)H dehydrogenase (quinone): HHL09_02715.
  NAD+ => NADP+. ATP + NAD+ <=> ADP + NADP+ (R00104, EC 2.7.1.23). Catalysed by NAD+ kinase: HHL09_07290.
  Dihydrofolate <=> Folate. Dihydrofolate + NAD+ <=> Folate + NADH + H+ (R02235, EC 1.5.1.3). Catalysed by dihydrofolate reductase: HHL09_02230.
  Folate => Tetrahydrofolate. Tetrahydrofolate + 2 NAD+ <=> Folate + 2 NADH + 2 H+ (R00937, EC 1.5.1.3). Catalysed by dihydrofolate reductase: HHL09_02230.
  Tetrahydrofolate <=> THF-L-glutamate. ATP + Tetrahydrofolate + L-Glutamate <=> ADP + Orthophosphate + THF-L-glutamate (R00942, EC 6.3.2.17). Catalysed by dihydrofolate synthase / folylpolyglutamate synthase: HHL09_21955.
  Folate => Tetrahydrofolate. Tetrahydrofolate + 2 NADP+ <=> Folate + 2 NADPH + 2 H+ (R00940, EC 1.5.1.3). Catalysed by dihydrofolate reductase: HHL09_02230.
  Dihydrofolate <=> Folate. Dihydrofolate + NADP+ <=> Folate + NADPH + H+ (R02236, EC 1.5.1.3). Catalysed by dihydrofolate reductase: HHL09_02230.
  UDP-glucuronate <=> UDP-D-galacturonate (R01385, EC 5.1.3.6). Catalysed by UDP-glucuronate 4-epimerase: HHL09_21670.
  4-Amino-5-hydroxymethyl-2-methylpyrimidine => 4-Amino-2-methyl-5-(phosphooxymethyl)pyrimidine. ATP + 4-Amino-5-hydroxymethyl-2-methylpyrimidine <=> ADP + 4-Amino-2-methyl-5-(phosphooxymethyl)pyrimidine (R03471, EC 2.7.1.49). Catalysed by hydroxymethylpyrimidine/phosphomethylpyrimidine kinase: thiD.
  Enzyme N6-(dihydrolipoyl)lysine <=> Enzyme N6-(lipoyl)lysine. Enzyme N6-(dihydrolipoyl)lysine + NAD+ <=> Enzyme N6-(lipoyl)lysine + NADH + H+ (R07618, EC 1.8.1.4). Catalysed by dihydrolipoyl dehydrogenase: lpdA (HHL09_12925).
  L-Methionine => S-Adenosyl-L-methionine. Orthophosphate + Diphosphate + S-Adenosyl-L-methionine <=> ATP + L-Methionine + H2O (R00177, EC 2.5.1.6). Catalysed by S-adenosylmethionine synthetase: HHL09_22170.
  Nicotinamide => Nicotinate. Nicotinamide + H2O <=> Nicotinate + Ammonia (R01268, EC 3.5.1.19). Catalysed by nicotinamidase/pyrazinamidase: pncA (HHL09_12300).
  Nicotinate => Nicotinate D-ribonucleotide. Nicotinate D-ribonucleotide + Diphosphate + ADP + Orthophosphate <=> Nicotinate + 5-Phospho-alpha-D-ribose 1-diphosphate + ATP + H2O + H+ (R01724, EC 6.3.4.21). Catalysed by nicotinate phosphoribosyltransferase: HHL09_12280.
  Cob(I)alamin => Cobamide coenzyme. ATP + Cob(I)alamin <=> Triphosphate + Cobamide coenzyme (R01492, EC 2.5.1.17). Catalysed by cob(I)alamin adenosyltransferase: HHL09_03430.
  L-Cysteine => [Enzyme]-S-sulfanylcysteine. [Enzyme]-cysteine + L-Cysteine <=> [Enzyme]-S-sulfanylcysteine + L-Alanine (R07460, EC 2.8.1.7). Catalysed by cysteine desulfurase: HHL09_17210.
  7,8-Dihydrobiopterin => Tetrahydrobiopterin. Tetrahydrobiopterin + NADP+ <=> 7,8-Dihydrobiopterin + NADPH + H+ (R11765, EC 1.5.1.3). Catalysed by dihydrofolate reductase: HHL09_02230.
  THF-polyglutamate <=> THF-polyglutamate. ATP + THF-polyglutamate(n) + L-Glutamate <=> ADP + Orthophosphate + THF-polyglutamate(n+1) (R04241, EC 6.3.2.17). Catalysed by dihydrofolate synthase / folylpolyglutamate synthase: HHL09_21955.

## Modules complete in this genome
  Tetrahydrofolate biosynthesis, GTP => THF (M00126)
  Adenine ribonucleotide biosynthesis, IMP => ADP,ATP (M00049)
  Pyrimidine ribonucleotide biosynthesis, UMP => UDP/UTP,CDP/CTP (M00052)
  NAD biosynthesis, aspartate => quinolinate => NAD (M00115)
  Pantothenate biosynthesis, valine/L-aspartate => pantothenate (M00119)
  Biotin biosynthesis, pimeloyl-ACP/CoA => biotin (M00123)
  Lipoic acid biosynthesis, plants and bacteria, octanoyl-ACP => dihydrolipoyl-E2/H (M00881)
  Molybdenum cofactor biosynthesis, GTP => molybdenum cofactor (M00880)
